Pseudomonas_E_qingdaonensis_S5_bc5__testmultiplegenomes.RAST.fbamodel (TheMEMOLab/SalmonMicrobialGenomeAtlas_SMGA): Propanoate metabolism
Organism: an organism or community that the file does not name
8 reactions and 19 genes.
The model file names no subsystems; reactions are grouped by the subsystem or pathway that their identifiers have in BiGG, VMH, KEGG or MetaCyc, so a group may be only a fragment of its pathway.

1. 2S 3R 3 hydroxybutane 1 2 3 tricarboxylate pyruvate lyase succinate forming, EC 4.1.3.30
   Methylisocitrate <-> Pyruvate + Succinate  (cytosol_0)
   Genes: Pseudomonas_E_qingdaonensis_S5_bc5__testmultiplegenomes.RAST.CDS.1265

2. Propionyladenylate CoA propionyltransferase, EC 6.2.1.1, 6.2.1.17
   CoA + Propionyladenylate -> AMP + H+ + Propionyl-CoA  (cytosol_0)
   Genes: Pseudomonas_E_qingdaonensis_S5_bc5__testmultiplegenomes.RAST.CDS.4253 or Pseudomonas_E_qingdaonensis_S5_bc5__testmultiplegenomes.RAST.CDS.835

3. propanoyl CoA phosphate propanoyltransferase, EC 2.3.1.-, 2.3.1.222, 2.3.1.8
   Phosphate + Propionyl-CoA <-> CoA + Propionyl phosphate  (cytosol_0)
   Genes: Pseudomonas_E_qingdaonensis_S5_bc5__testmultiplegenomes.RAST.CDS.6299 or Pseudomonas_E_qingdaonensis_S5_bc5__testmultiplegenomes.RAST.CDS.6298

4. propanoyl CoA oxaloacetate C propanoyltransferase thioester hydrolysing 1 carboxyethyl forming, EC 2.3.3.5, 4.1.3.31
   H2O + Oxaloacetate + Propionyl-CoA -> CoA + H+ + 2-Methylcitrate  (cytosol_0)
   Genes: Pseudomonas_E_qingdaonensis_S5_bc5__testmultiplegenomes.RAST.CDS.1266

5. 2-Hydroxybutane-1,2,3-tricarboxylate hydro-lyase, EC 4.2.1.79
   2-Methylcitrate <-> H2O + cis-2-Methylaconitate  (cytosol_0)
   Genes: Pseudomonas_E_qingdaonensis_S5_bc5__testmultiplegenomes.RAST.CDS.1271 or Pseudomonas_E_qingdaonensis_S5_bc5__testmultiplegenomes.RAST.CDS.1270

6. (2S,3R)-3-Hydroxybutane-1,2,3-tricarboxylate hydro-lyase, EC 4.2.1.99
   Methylisocitrate <-> H2O + cis-2-Methylaconitate  (cytosol_0)
   Genes: Pseudomonas_E_qingdaonensis_S5_bc5__testmultiplegenomes.RAST.CDS.1272 or Pseudomonas_E_qingdaonensis_S5_bc5__testmultiplegenomes.RAST.CDS.1275 or Pseudomonas_E_qingdaonensis_S5_bc5__testmultiplegenomes.RAST.CDS.1273

7. Propanoate:CoA ligase (ADP-forming), EC 6.2.1.13
   ATP + CoA + Propionate -> ADP + Phosphate + Propionyl-CoA  (cytosol_0)
   Genes: Pseudomonas_E_qingdaonensis_S5_bc5__testmultiplegenomes.RAST.CDS.1723

8. Propane-1,3-diol:NAD+ 1-oxidoreductase, EC 1.1.1.1, 1.1.1.202
   NADH + H+ + Propanal <-> NAD + Optal  (cytosol_0)
   Genes: Pseudomonas_E_qingdaonensis_S5_bc5__testmultiplegenomes.RAST.CDS.4326 or Pseudomonas_E_qingdaonensis_S5_bc5__testmultiplegenomes.RAST.CDS.1484 or Pseudomonas_E_qingdaonensis_S5_bc5__testmultiplegenomes.RAST.CDS.1338 or Pseudomonas_E_qingdaonensis_S5_bc5__testmultiplegenomes.RAST.CDS.1980 or Pseudomonas_E_qingdaonensis_S5_bc5__testmultiplegenomes.RAST.CDS.2201 or Pseudomonas_E_qingdaonensis_S5_bc5__testmultiplegenomes.RAST.CDS.2409 or Pseudomonas_E_qingdaonensis_S5_bc5__testmultiplegenomes.RAST.CDS.1337